Biotin metabolism in Streptococcus mutans 4VF1
Subsystem of AGORA2 Streptococcus mutans 4VF1, a genome-scale metabolic model of Streptococcus mutans 4VF1, version 2.01. It holds 3 reactions and 5 genes.

1. 8-amino-7-oxononanoate synthase (AOXSr), EC 2.3.1.47
   L-alanine + H+ + Pimeloyl-CoA <-> 8-Amino-7-oxononanoate + CO2 + CoA  (cytosol)

2. adenosylmethionine-8-amino-7-oxononanoate transaminase (AMAOTr), EC 2.6.1.62
   8-Amino-7-oxononanoate + S-Adenosyl-L-methionine <-> S-Adenosyl-4-methylthio-2-oxobutanoate + 7,8-Diaminononanoate  (cytosol)
   Genes: 857146.3.1319.peg

3. biotin-carboxyl-carrier-protein:carbon-dioxide ligase (ADP-forming) (BTNCLi)
   Holocarboxylase (biotin covalent bound to Lys residue of apoC) + ATP + Bicarbonate -> ADP + Carboxybiotin-carboxyl-carrier protein + H+ + phosphate  (cytosol)
   Genes: (SMU36_RS09115 and SMU36_RS07110 and SMU36_RS07120 and unknown gene) or WP_002275827.1